Model Exported from COBRA Toolbox (hongzhonglu/yeast_GEM_multi_omics_analysis): Transport [c, er]
Organism: Saccharomyces cerevisiae S288C
27 reactions and 3 genes.

reaction | equation | compartment | EC | gene rule | PMID
1D-myo-inositol 1-phosphate transport | 1D-myo-inositol 1-phosphate (s_0127) ⇌ 1D-myo-inositol 1-phosphate (s_0126) | cytoplasm | - | - | -
ADP transport | ADP (s_0394) ⇌ ADP (s_0395) | cytoplasm | - | - | -
ATP transport | ATP (s_0434) ⇌ ATP (s_0435) | cytoplasm | - | - | -
CO2 transport | CO2 (s_0456) ⇌ CO2 (s_0457) | cytoplasm | - | - | -
coenzyme A transport | CoA (s_0529) ⇌ CoA (s_0530) | cytoplasm | - | - | -
dolichol phosphate transport | dolichyl phosphate (s_0645) ⇌ dolichyl phosphate (s_0646) | cytoplasm | - | - | -
ergosta-5,6,22,24,(28)-tetraen-3beta-ol transport | ergosta-5,7,22,24(28)-tetraen-3beta-ol (s_0662) ⇌ ergosta-5,7,22,24(28)-tetraen-3beta-ol (s_0663) | cytoplasm | - | - | -
ergosterol transport | ergosterol (s_0667) ⇌ ergosterol (s_0666) | cytoplasm | - | - | -
H+ diffusion | H+ (s_0794) ⇌ H+ (s_0795) | cytoplasm | - | - | -
hexacosanoyl-CoA transport | hexacosanoyl-CoA (s_0816) ⇌ hexacosanoyl-CoA (s_0817) | cytoplasm | - | - | -
mannan transport | mannan (s_1107) ⇌ mannan (s_1108) | cytoplasm | - | - | -
NADP(+) transport | NADP(+) (s_1207) ⇌ NADP(+) (s_1208) | cytoplasm | - | - | -
NADPH transport | NADPH (s_1212) ⇌ NADPH (s_1213) | cytoplasm | - | - | -
O2 transport | oxygen (s_1275) ⇌ oxygen (s_1276) | cytoplasm | - | - | -
palmitoyl-CoA transport | palmitoyl-CoA (s_1302) ⇌ palmitoyl-CoA (s_1303) | cytoplasm | - | - | -
squalene transport | squalene (s_1447) ⇌ squalene (s_1448) | cytoplasm | - | - | -
squalene-2,3-epoxide transport | (S)-2,3-epoxysqualene (s_0038) ⇌ (S)-2,3-epoxysqualene (s_0037) | cytoplasm | - | - | -
tetracosanoyl-CoA transport | tetracosanoyl-CoA (s_1479) ⇌ tetracosanoyl-CoA (s_1480) | cytoplasm | - | - | -
water diffusion | H2O (s_0803) ⇌ H2O (s_0804) | cytoplasm | - | AQY2 or AQY1 | -
long-chain base transport | long-chain base backbone (s_3726) → long-chain base backbone (s_3727) | cytoplasm | - | - | -
long-chain base phosphate transport | long-chain base phosphate backbone (s_3728) → long-chain base phosphate backbone (s_3729) | cytoplasm | - | - | -
Manganese-transporting ATPase 1 (EC 3.6.3.-) | ATP + H2O + Mn(2+) ⇌ ADP + H+ + phosphate + Mn(2+) | cytoplasm | - | SPF1 | -
acetate transport | acetate (s_0362) ⇌ acetate (s_0363) | cytoplasm | - | - | -
O-phosphoethanolamine transport | H+ (s_0794) + O-phosphoethanolamine (s_1239) ⇌ H+ (s_0795) + O-phosphoethanolamine (s_1240) | cytoplasm | - | - | -
UMP transport | UMP (s_1545) ⇌ UMP (s_3781) | cytoplasm | - | - | -
glutathione transport | glutathione (s_0750) ⇌ glutathione (s_3831) | cytoplasm | - | - | -
UDP-D-glucose transport | UDP-D-glucose (s_1543) ⇌ UDP-D-glucose (s_4015) | cytoplasm | - | - | -

Genes: AQY2, AQY1, SPF1